Pathway: Bacterial secretion system - Duncaniella sp. C9
KEGG pathway duq03070
Organism: Duncaniella sp. C9 (Prokaryotes > Bacteria > Bacteroidota > Duncaniella)
Derived from the reference map by orthology, which does not show that the pathway is active here.
Only part of this genome's gene assignments is listed here.
Class: Environmental Information Processing > Membrane transport

## Genes
* secA (E7745_01510): preprotein translocase subunit SecA [K03070; EC 7.4.2.8]
* secE (E7745_01700): preprotein translocase subunit SecE [K03073]
* secG (E7745_04105): preprotein translocase subunit SecG [K03075]
* secY (E7745_13505): preprotein translocase subunit SecY [K03076]
* ftsY (E7745_10830): fused signal recognition particle receptor [K03110]
* tatC (E7745_13210): sec-independent protein translocase protein TatC [K03118]
* yajC (E7745_07595): preprotein translocase subunit YajC [K03210]
* yidC (E7745_03360): YidC/Oxa1 family membrane protein insertase [K03217]
* secD (E7745_00725): SecD/SecF fusion protein [K12257]
